EMBL GEMs Lactobacillus farciminis KCTC 3681 DSM 20184: ATP-driven transport
Organism: Lactobacillus farciminis KCTC 3681 DSM 20184
3 reactions and 4 genes.
The model file names no subsystems; reactions are grouped by the subsystem or pathway that their identifiers have in BiGG, VMH, KEGG or MetaCyc, so a group may be only a fragment of its pathway.

reaction | equation | compartment | EC | gene rule | PMID
L-arginine transport via ABC system | ATP [cytosol] + H2O [cytosol] + L-Arginine [extracellular space] -> ADP [cytosol] + L-Arginine [cytosol] + H+ [cytosol] + Phosphate [cytosol] | several | 3.6.3.21 | LF20184_RS10885 [WP_010018415_1] and LF20184_RS06380 [WP_010019689_1] and LF20184_RS10875 [WP_035181739_1] | -
L-lysine transport via ABC system | ATP [cytosol] + H2O [cytosol] + L-Lysine [extracellular space] -> ADP [cytosol] + H+ [cytosol] + L-Lysine [cytosol] + Phosphate [cytosol] | several | 3.6.3.21 | LF20184_RS02645 [WP_010020851_1] | -
Raffinose transport via ABC system (import) | ATP [cytosol] + H2O [cytosol] + Raffinose [extracellular space] -> ADP [cytosol] + H+ [cytosol] + Phosphate [cytosol] + Raffinose [cytosol] | several | - | - | -